# Metabolic pathways - Anopheles albimanus (part 7 of 9)
KEGG pathway aali01100
Organism: Anopheles albimanus (Eukaryotes > Animals > Insects > Diptera)
Projected from a reference pathway through KEGG orthologs, so not all of it need apply to this organism.

Further reactions:
  1-Phosphatidyl-D-myo-inositol <=> 1-Phosphatidyl-1D-myo-inositol 3-phosphate. ATP + 1-Phosphatidyl-D-myo-inositol <=> ADP + 1-Phosphatidyl-1D-myo-inositol 3-phosphate (R03362, EC 2.7.1.137, 2.7.1.154). Catalysed by phosphatidylinositol 3-kinase: Pi3K59F (118461484); phosphatidylinositol-4-phosphate 3-kinase: Pi3K68D (118466386).
  1-Phosphatidyl-D-myo-inositol <=> 1-Phosphatidyl-1D-myo-inositol 4-phosphate. 1-Phosphatidyl-1D-myo-inositol 4-phosphate + H2O <=> 1-Phosphatidyl-D-myo-inositol + Orthophosphate (R11680, EC 3.1.3.-). Catalysed by phosphatidylinositol 4-phosphatase: Sac1 (118460209), 118467621; phosphatidylinositol 4-phosphatase: sp3 (118466251).
  1-Phosphatidyl-1D-myo-inositol 4-phosphate <=> 1-Phosphatidyl-D-myo-inositol 4,5-bisphosphate. 1-Phosphatidyl-D-myo-inositol 4,5-bisphosphate + H2O <=> 1-Phosphatidyl-1D-myo-inositol 4-phosphate + Orthophosphate (R04404, EC 3.1.3.36). Catalysed by inositol polyphosphate 5-phosphatase INPP5B/F: Ocrl (118463821); inositol polyphosphate 5-phosphatase INPP5E: INPP5E (118466243); synaptojanin: Synj (118463901).
  1-Phosphatidyl-1D-myo-inositol 4-phosphate <=> 1-Phosphatidyl-1D-myo-inositol 3,4-bisphosphate. ATP + 1-Phosphatidyl-1D-myo-inositol 4-phosphate <=> ADP + 1-Phosphatidyl-1D-myo-inositol 3,4-bisphosphate (R05795, EC 2.7.1.154). Catalysed by phosphatidylinositol-4-phosphate 3-kinase: Pi3K68D.
  1-Phosphatidyl-1D-myo-inositol 3,4-bisphosphate <=> 1-Phosphatidyl-1D-myo-inositol 3-phosphate. 1-Phosphatidyl-1D-myo-inositol 3,4-bisphosphate + H2O <=> 1-Phosphatidyl-1D-myo-inositol 3-phosphate + Orthophosphate (R07299, EC 3.1.3.66). Catalysed by inositol polyphosphate-4-phosphatase: 118463794.
  (GlcN)1 (Ino(acyl)-P)1 (Man)3 (EtN)1 (P)1 <=> (GlcN)1 (Ino(acyl)-P)1 (Man)4 (EtN)1 (P)1. Dolichyl phosphate D-mannose + G00149 <=> Dolichyl phosphate + G00140 (R07129, EC 2.4.1.-). Catalysed by GPI mannosyltransferase 4: PIG-Z (118467246).
  (GlcN)1 (Ino(acyl)-P)1 (Man)4 (EtN)1 (P)1 <=> (GlcN)1 (Ino(acyl)-P)1 (Man)4 (EtN)2 (P)2. Phosphatidylethanolamine + G00140 <=> 1,2-Diacyl-sn-glycerol + G00141 (R05923, EC 2.7.-.-). Catalysed by GPI ethanolamine phosphate transferase 2/3 subunit F: PIG-F; GPI ethanolamine phosphate transferase 3 subunit O: PIG-O.
  (GlcN)1 (Ino(acyl)-P)1 (Man)4 (EtN)2 (P)2 <=> (GlcN)1 (Ino(acyl)-P)1 (Man)4 (EtN)3 (P)3. Phosphatidylethanolamine + G00141 <=> 1,2-Diacyl-sn-glycerol + G00151 (R05924, EC 2.7.-.-). Catalysed by GPI ethanolamine phosphate transferase 2/3 subunit F: PIG-F; ethanolamine phosphate transferase 2 subunit G: PIG-G.
  2-Polyprenyl-6-methoxyphenol <=> 2-Polyprenyl-6-methoxy-1,4-benzoquinone. 2-Polyprenyl-6-methoxyphenol + Oxygen <=> 2-Polyprenyl-6-methoxy-1,4-benzoquinone + H2O (R08773, EC 1.14.13.-). Catalysed by 4-hydroxy-3-polyprenylbenzoate 5-hydroxylase / 2-methoxy-6-polyprenylphenol 4-hydroxylase: Coq6.
  2-Polyprenyl-6-methoxy-1,4-benzoquinone <=> 2-Polyprenyl-3-methyl-6-methoxy-1,4-benzoquinone. 2-Polyprenyl-6-methoxy-1,4-benzoquinone + S-Adenosyl-L-methionine <=> 2-Polyprenyl-3-methyl-6-methoxy-1,4-benzoquinone + S-Adenosyl-L-homocysteine (R08774). Catalysed by 2-methoxy-6-polyprenyl-1,4-benzoquinol methylase: Coq5.
  2-Polyprenyl-3-methyl-6-methoxy-1,4-benzoquinone <=> 2-Polyprenyl-3-methyl-5-hydroxy-6-methoxy-1,4-benzoquinone. 2-Polyprenyl-3-methyl-6-methoxy-1,4-benzoquinone + Reduced acceptor + Oxygen <=> 2-Polyprenyl-3-methyl-5-hydroxy-6-methoxy-1,4-benzoquinone + Acceptor + H2O (R08775, EC 1.14.13.-). Catalysed by 3-demethoxyubiquinol 3-hydroxylase: Coq7.
  L-Homocysteine <=> L-Methionine. S-Methyl-L-methionine + L-Homocysteine <=> 2 L-Methionine (R11063, EC 2.1.1.10). Catalysed by homocysteine S-methyltransferase: 118457703.
  Sucrose <=> D-Glucose + D-Fructose. Sucrose + H2O <=> D-Fructose + D-Glucose (R00801, EC 3.2.1.20). Catalysed by alpha-glucosidase: 118457028, 118459416, 118459417, 118460965, 118465672, 118465673.
  alpha,alpha-Trehalose <=> D-Glucose. alpha,alpha-Trehalose + H2O <=> 2 D-Glucose (R00010, EC 3.2.1.28). Catalysed by alpha,alpha-trehalase: 118467141.
  UDP-glucose <=> alpha,alpha'-Trehalose 6-phosphate. UDP-glucose + alpha-D-Glucose 6-phosphate <=> UDP + alpha,alpha'-Trehalose 6-phosphate (R02737, EC 2.4.1.15). Catalysed by trehalose 6-phosphate synthase/phosphatase: Tps1 (118456503).
  alpha,alpha'-Trehalose 6-phosphate <=> alpha,alpha-Trehalose. alpha,alpha'-Trehalose 6-phosphate + H2O <=> alpha,alpha-Trehalose + Orthophosphate (R02778, EC 3.1.3.12). Catalysed by trehalose 6-phosphate phosphatase: 118456504; trehalose 6-phosphate synthase/phosphatase: Tps1.
  UDP-glucuronate <=> D-Glucuronate. UDP-glucuronate + H2O <=> UDP + D-Glucuronate (R08615, EC 2.4.1.17). Catalysed by glucuronosyltransferase: 118456745, 118456891, 118456892, 118457269, 118458804, 118462052, 118463140, 118463234, 118463542, 118464294, 118466655, 118466656, 118466713, 118467702, 118467703, 118468719.
  D-Glucuronolactone <=> D-Glucarate. D-Glucuronolactone + NAD+ + 2 H2O <=> D-Glucarate + NADH + H+ (R02957, EC 1.2.1.3). Catalysed by aldehyde dehydrogenase (NAD+): Aldh, 118457811, 118458539; aldehyde dehydrogenase family 7 member A1: Aldh7A1.
  L-Arabitol <=> L-Arabinose. L-Arabitol + NAD+ <=> L-Arabinose + NADH + H+ (R01758, EC 1.1.1.21). Catalysed by aldehyde reductase: 118465440, 118465577, 118465579, 118465580, 118465581, 118465582, 118466975.
  L-Arabitol <=> L-Arabinose. L-Arabitol + NADP+ <=> L-Arabinose + NADPH + H+ (R01759, EC 1.1.1.21). Catalysed by aldehyde reductase: 118465440, 118465577, 118465579, 118465580, 118465581, 118465582, 118466975.
  (GlcNAc)3 (Man)3 (Asn)1 <=> (GlcNAc)3 (LFuc)1 (Man)3 (Asn)1. GDP-L-fucose + G00014 <=> GDP + G10770 (R09319, EC 2.4.1.68). Catalysed by glycoprotein 6-alpha-L-fucosyltransferase: FucT6.
  (Gal)1 (GlcNAc)3 (LFuc)1 (Man)3 (Asn)1 <=> (Gal)1 (GlcNAc)2 (LFuc)1 (Man)3 (Asn)1. G13057 + H2O <=> N-Acetyl-D-glucosamine + G13058 (R09323, EC 3.2.1.52). Catalysed by hexosaminidase: 118457300.
  (Gal)1 (GlcNAc)2 (LFuc)1 (Man)3 (Asn)1 <=> (Gal)1 (GlcNAc)2 (LFuc)2 (Man)3 (Asn)1. GDP-L-fucose + G13058 <=> GDP + G13059 (R09324, EC 2.4.1.-). Catalysed by alpha-1,3-fucosyltransferase: 118462103.
  (GlcNAc)3 (LFuc)1 (Man)3 (Asn)1 <=> (GlcNAc)3 (LFuc)2 (Man)3. GDP-L-fucose + G10770 <=> GDP + G05477 (R11318, EC 2.4.1.214). Catalysed by glycoprotein 3-alpha-L-fucosyltransferase: FucTA (118457839), 118466696.
  (GlcNAc)3 (LFuc)2 (Man)3 <=> (GlcNAc)2 (LFuc)2 (Man)3 (Asn)1. G05477 + H2O <=> G10920 + N-Acetyl-D-glucosamine (R11317, EC 3.2.1.52). Catalysed by beta-hexosaminidase Fdl: 118467341.
  (GlcNAc)4 (Man)3 (Xyl)1 (Asn)1 <=> (GlcNAc)4 (LFuc)1 (Man)3 (Xyl)1 (Asn)1. GDP-L-fucose + G00179 <=> GDP + G13056 (R09318, EC 2.4.1.214). Catalysed by glycoprotein 3-alpha-L-fucosyltransferase: FucTA, 118466696.
  Indole-3-acetaldehyde <=> Indole-3-acetate. Indole-3-acetaldehyde + NAD+ + H2O <=> Indole-3-acetate + NADH + H+ (R02678, EC 1.2.1.3). Catalysed by aldehyde dehydrogenase (NAD+): Aldh, 118457811, 118458539; aldehyde dehydrogenase family 7 member A1: Aldh7A1.
  3,4-Dihydroxy-L-phenylalanine <=> 3,4-Dihydroxyphenylacetaldehyde. 3,4-Dihydroxy-L-phenylalanine + Oxygen + H2O <=> 3,4-Dihydroxyphenylacetaldehyde + CO2 + Ammonia + Hydrogen peroxide (R11916, EC 4.1.1.107). Catalysed by 3,4-dihydroxyphenylacetaldehyde synthase: amd (118456735).
  3,4-Dihydroxyphenylacetaldehyde <=> 3,4-Dihydroxyphenylacetate. 3,4-Dihydroxyphenylacetaldehyde + NAD+ + H2O <=> 3,4-Dihydroxyphenylacetate + NADH + H+ (R03300, EC 1.2.1.5). Catalysed by aldehyde dehydrogenase (NAD(P)+): Aldh-III.
  3,4-Dihydroxyphenylacetaldehyde <=> 3,4-Dihydroxyphenylacetate. 3,4-Dihydroxyphenylacetaldehyde + NADP+ + H2O <=> 3,4-Dihydroxyphenylacetate + NADPH + H+ (R03302, EC 1.2.1.5). Catalysed by aldehyde dehydrogenase (NAD(P)+): Aldh-III.
  Formylanthranilate <=> Anthranilate. Formylanthranilate + H2O <=> Formate + Anthranilate (R00988, EC 3.5.1.9). Catalysed by arylformamidase: 118459396.
  L-Kynurenine <=> 4-(2-Aminophenyl)-2,4-dioxobutanoate. L-Kynurenine + 2-Oxoglutarate <=> 4-(2-Aminophenyl)-2,4-dioxobutanoate + L-Glutamate (R01956, EC 2.6.1.7). Catalysed by kynurenine---oxoglutarate transaminase / cysteine-S-conjugate beta-lyase / glutamine---phenylpyruvate transaminase: Kyat.
  3-Hydroxyanthranilate <=> Cinnavalininate. 2 3-Hydroxyanthranilate + 4 Oxygen <=> Cinnavalininate + 2 Superoxide + 2 Hydrogen peroxide + 2 H+ (R02670, EC 1.11.1.6). Catalysed by catalase: 118463499.
  Nicotinate D-ribonucleotide <=> Nicotinate. Nicotinate D-ribonucleotide + Diphosphate + ADP + Orthophosphate <=> Nicotinate + 5-Phospho-alpha-D-ribose 1-diphosphate + ATP + H2O + H+ (R01724, EC 6.3.4.21). Catalysed by nicotinate phosphoribosyltransferase: Naprt (118460742).
  Nicotinate D-ribonucleotide <=> Nicotinate D-ribonucleoside. Nicotinate D-ribonucleotide + H2O <=> Nicotinate D-ribonucleoside + Orthophosphate (R03346, EC 3.1.3.5). Catalysed by 5'-nucleotidase: 118462974, Nt5b; 5'-nucleotidase: 118456278.
  Nicotinate D-ribonucleoside <=> Nicotinate. Nicotinate D-ribonucleoside + Orthophosphate <=> Nicotinate + alpha-D-Ribose 1-phosphate + H+ (R02295, EC 2.4.2.1). Catalysed by purine-nucleoside phosphorylase: 118466093.
  NAD+ <=> Nicotinamide. NAD+ + H2O <=> Nicotinamide + ADP-ribose (R00102, EC 3.2.2.6). Catalysed by NAD(+) hydrolase SARM1: Sarm (118462621).
  NAD+ <=> NADP+. ATP + NAD+ <=> ADP + NADP+ (R00104, EC 2.7.1.23). Catalysed by NAD+ kinase: Nadk2 (118463064), 118464225.
  NAD+ <=> Nicotinamide. NAD+ + Histone N6-acetyl-L-lysine + H2O <=> Nicotinamide + Histone-L-lysine + O-Acetyl-ADP-ribose + H+ (R10633, EC 2.3.1.286). Catalysed by NAD-dependent protein deacetylase sirtuin 2: 118457549; NAD-dependent protein deacetylase/lipoamidase sirtuin 4: Sirt4 (118457789); NAD-dependent protein deacetylase sirtuin 6: Sirt6 (118461314).
  NAD+ <=> Nicotinamide. NAD+ + Protein N6-acetyl-L-lysine + H2O <=> Nicotinamide + Protein lysine + O-Acetyl-ADP-ribose + H+ (R10634, EC 2.3.1.286). Catalysed by NAD-dependent protein deacetylase sirtuin 2: 118457549; NAD-dependent protein deacetylase/lipoamidase sirtuin 4: Sirt4; NAD-dependent protein deacetylase sirtuin 6: Sirt6.
  NAD+ <=> NADP+. NADPH + NAD+ + H+ <=> NADP+ + NADH + H+ (R13176, EC 7.1.1.1). Catalysed by proton-translocating NAD(P)+ transhydrogenase: 118461636.
  dGDP <=> dGTP. dGTP + Pyruvate <=> dGDP + Phosphoenolpyruvate (R01858, EC 2.7.1.40). Catalysed by pyruvate kinase: 118462073.
  dGDP <=> dGMP. ATP + dGMP <=> ADP + dGDP (R02090, EC 2.7.4.8). Catalysed by guanylate kinase: 118464156.
  dCDP <=> dCMP. ATP + dCMP <=> ADP + dCDP (R01665, EC 2.7.4.14). Catalysed by UMP-CMP kinase: Dak1.
  Links Enzyme N6-(lipoyl)lysine + 4-Methyl-2-oxopentanoate and [Dihydrolipoyllysine-residue (2-methylpropanoyl)transferase] S-(3-methylbutanoyl)dihydrolipoyllysine. 4-Methyl-2-oxopentanoate + Enzyme N6-(lipoyl)lysine <=> [Dihydrolipoyllysine-residue (2-methylpropanoyl)transferase] S-(3-methylbutanoyl)dihydrolipoyllysine + CO2 (R01702, EC 1.2.4.4). Catalysed by 2-oxoisovalerate dehydrogenase E1 component subunit alpha: BckdhA; 2-oxoisovalerate dehydrogenase E1 component subunit beta: BckdhB.
  L-Arginine <=> N(omega)-Hydroxyarginine. L-Arginine + Oxygen + NADPH + H+ <=> N(omega)-Hydroxyarginine + NADP+ + H2O (R00558, EC 1.14.13.39). Catalysed by nitric-oxide synthase, brain: Nos (118456466).
  N(omega)-Hydroxyarginine <=> Nitric oxide. NADPH + 2 N(omega)-Hydroxyarginine + 2 Oxygen + H+ <=> NADP+ + 2 Nitric oxide + 2 L-Citrulline + 2 H2O (R00111, EC 1.14.13.39). Catalysed by nitric-oxide synthase, brain: Nos.
  4-Aminobutanoate <=> Homocarnosine. Homocarnosine + H2O <=> 4-Aminobutanoate + L-Histidine (R01992, EC 3.4.13.18). Catalysed by cytosolic nonspecific dipeptidase: Cndp2.
  D-Arginine <=> 5-Guanidino-2-oxopentanoate. D-Arginine + H2O + Oxygen <=> 5-Guanidino-2-oxopentanoate + Ammonia + Hydrogen peroxide (R02923, EC 1.4.3.3). Catalysed by D-amino-acid oxidase: 118468870, 118468872.
  L-Citrulline <=> L-Arginine. 2 L-Arginine + 4 Oxygen + 3 NADPH + 3 H+ <=> 2 Nitric oxide + 2 L-Citrulline + 3 NADP+ + 4 H2O (R00557, EC 1.14.13.39). Catalysed by nitric-oxide synthase, brain: Nos.
  Pyridoxal phosphate <=> Pyridoxamine phosphate. Pyridoxamine phosphate + H2O + Oxygen <=> Pyridoxal phosphate + Ammonia + Hydrogen peroxide (R00277, EC 1.4.3.5). Catalysed by pyridoxamine 5'-phosphate oxidase: 118461913.
  Pyridoxamine phosphate <=> Pyridoxamine. ATP + Pyridoxamine <=> ADP + Pyridoxamine phosphate (R02493, EC 2.7.1.35). Catalysed by pyridoxine kinase: 118463351.
  Pyridoxamine phosphate <=> Pyridoxamine. Pyridoxamine + Orthophosphate <=> Pyridoxamine phosphate + H2O (R02494, EC 3.1.3.74). Catalysed by pyridoxal phosphate phosphatase PHOSPHO2: 118460179.
  D-Glucono-1,5-lactone <=> D-Glucose. D-Glucose + Quinone <=> D-Glucono-1,5-lactone + Hydroquinone (R00305, EC 1.1.5.9). Catalysed by glucose 1-dehydrogenase (FAD, quinone): Gld (118457577), 118457764, 118457765.
  Tryptamine <=> Indole-3-acetaldehyde. Tryptamine + H2O + Oxygen <=> Indole-3-acetaldehyde + Ammonia + Hydrogen peroxide (R02173, EC 1.4.3.4). Catalysed by monoamine oxidase: shps.
  Androstenedione <=> 5alpha-Androstane-3,17-dione. 5alpha-Androstane-3,17-dione + NADP+ <=> Androstenedione + NADPH + H+ (R10242, EC 1.3.1.22). Catalysed by 3-oxo-5-alpha-steroid 4-dehydrogenase 3 / polyprenol reductase: 118464320.
  Androsterone <=> Androsterone glucuronide. Androsterone + UDP-glucuronate <=> Androsterone glucuronide + UDP (R02478, EC 2.4.1.17). Catalysed by glucuronosyltransferase: 118456745, 118456891, 118456892, 118457269, 118458804, 118462052, 118463140, 118463234, 118463542, 118464294, 118466655, 118466656, 118466713, 118467702, 118467703, 118468719.
  Estrone <=> Estradiol-17beta. Estradiol-17beta + NAD+ <=> Estrone + NADH + H+ (R02352, EC 1.1.1.62). Catalysed by 17beta-estradiol 17-dehydrogenase / very-long-chain 3-oxoacyl-CoA reductase: spidey (118468557); 17beta-estradiol 17-dehydrogenase / 3alpha(17beta)-hydroxysteroid dehydrogenase (NAD+) / 3-oxoacyl-[acyl-carrier protein] reductase alpha subunit: 118469059.
  Testosterone <=> Androstenediol. Testosterone + H+ + NADH <=> Androstenediol + NAD+ (R02499, EC 1.1.1.145, 5.3.3.1). Catalysed by 3beta-hydroxy-Delta5-steroid dehydrogenase / steroid Delta-isomerase: 118465094.
  Estriol <=> 16alpha-Hydroxyestrone. Estriol + NAD+ <=> 16alpha-Hydroxyestrone + NADH + H+ (R04681, EC 1.1.1.62). Catalysed by 17beta-estradiol 17-dehydrogenase / very-long-chain 3-oxoacyl-CoA reductase: spidey; 17beta-estradiol 17-dehydrogenase / 3alpha(17beta)-hydroxysteroid dehydrogenase (NAD+) / 3-oxoacyl-[acyl-carrier protein] reductase alpha subunit: 118469059.
  Estriol <=> 16alpha-Hydroxyestrone. Estriol + NADP+ <=> 16alpha-Hydroxyestrone + NADPH + H+ (R04682, EC 1.1.1.62). Catalysed by 17beta-estradiol 17-dehydrogenase / very-long-chain 3-oxoacyl-CoA reductase: spidey; 17beta-estradiol 17-dehydrogenase / 3alpha(17beta)-hydroxysteroid dehydrogenase (NAD+) / 3-oxoacyl-[acyl-carrier protein] reductase alpha subunit: 118469059.
  Estrone <=> Estradiol-17beta. Estradiol-17beta + NADP+ <=> Estrone + NADPH + H+ (R02353, EC 1.1.1.62). Catalysed by 17beta-estradiol 17-dehydrogenase / very-long-chain 3-oxoacyl-CoA reductase: spidey; 17beta-estradiol 17-dehydrogenase / 3alpha(17beta)-hydroxysteroid dehydrogenase (NAD+) / 3-oxoacyl-[acyl-carrier protein] reductase alpha subunit: 118469059.
  Thymidine <=> dTMP. ATP + Thymidine <=> ADP + dTMP (R01567, EC 2.7.1.145). Catalysed by deoxynucleoside kinase: 118461083.
  Thymidine <=> dTMP. dTMP + H2O <=> Thymidine + Orthophosphate (R01569, EC 3.1.3.5, 3.1.3.89). Catalysed by 5'-nucleotidase: 118462974, Nt5b; 5'-deoxynucleotidase: 118456981; 5'-nucleotidase: 118456278.
  HCO3- <=> CO2. HCO3- + H+ <=> CO2 + H2O (R10092, EC 4.2.1.1). Catalysed by carbonic anhydrase: CAH9 (118456643), 118459097, CAH7 (118460936), CAH2 (118462991), CAH3 (118463623), CAH1 (118467839); carbonic anhydrase: CAHbeta (118460593); carbonic anhydrase 2: 118459096, 118460905.
  Starch <=> Dextrin. Starch <=> Dextrin + Maltose (R02112, EC 3.2.1.1). Catalysed by alpha-amylase: 118460319, 118460320, 118463760, 118464111, 118467641.
  Maltodextrin <=> Maltose. Maltodextrin + H2O <=> Maltose (R11262, EC 3.2.1.1). Catalysed by alpha-amylase: 118460319, 118460320, 118463760, 118464111, 118467641.
  Maltose <=> D-Glucose. Maltose + H2O <=> 2 D-Glucose (R00028, EC 3.2.1.20). Catalysed by alpha-glucosidase: 118457028, 118459416, 118459417, 118460965, 118465672, 118465673.
  S-Adenosyl-L-homocysteine <=> S-Adenosyl-L-methionine. S-Adenosyl-L-methionine + Glycine <=> S-Adenosyl-L-homocysteine + Sarcosine (R00367, EC 2.1.1.20). Catalysed by glycine N-methyltransferase: 118456659.
  6-Pyruvoyltetrahydropterin <=> 6-Lactoyl-5,6,7,8-tetrahydropterin. 6-Lactoyl-5,6,7,8-tetrahydropterin + NADP+ <=> 6-Pyruvoyltetrahydropterin + NADPH + H+ (R04285, EC 1.1.1.21). Catalysed by aldehyde reductase: 118465440, 118465577, 118465579, 118465580, 118465581, 118465582, 118466975.
  6-Lactoyl-5,6,7,8-tetrahydropterin <=> Tetrahydrobiopterin. Tetrahydrobiopterin + NADP+ <=> 6-Lactoyl-5,6,7,8-tetrahydropterin + NADPH + H+ (R01813, EC 1.1.1.153). Catalysed by sepiapterin reductase: 118457670.
  Tetrahydrobiopterin <=> Dihydrobiopterin. Dihydrobiopterin + NADH + H+ <=> Tetrahydrobiopterin + NAD+ (R01793, EC 1.5.1.34). Catalysed by dihydropteridine reductase: Dhpr (118460960).
  7,8-Dihydrobiopterin <=> Sepiapterin. 7,8-Dihydrobiopterin + NADP+ <=> Sepiapterin + NADPH + H+ (R02975, EC 1.1.1.153). Catalysed by sepiapterin reductase: 118457670.
  Tetrahydrobiopterin <=> Dihydrobiopterin. Dihydrobiopterin + NADPH + H+ <=> Tetrahydrobiopterin + NADP+ (R01794, EC 1.5.1.34). Catalysed by dihydropteridine reductase: Dhpr.
  Tetrahydrobiopterin <=> 4a-Hydroxytetrahydrobiopterin. L-Phenylalanine + Tetrahydrobiopterin + Oxygen <=> L-Tyrosine + 4a-Hydroxytetrahydrobiopterin (R07211, EC 1.14.16.1). Catalysed by phenylalanine-4-hydroxylase: 118466458.
  4a-Hydroxytetrahydrobiopterin <=> Dihydrobiopterin. 4a-Hydroxytetrahydrobiopterin <=> Dihydrobiopterin + H2O (R04734, EC 4.2.1.96). Catalysed by 4a-hydroxytetrahydrobiopterin dehydratase: Pcd (118461925).
  Tetrahydrobiopterin <=> 4a-Hydroxytetrahydrobiopterin. L-Tyrosine + Tetrahydrobiopterin + Oxygen <=> 3,4-Dihydroxy-L-phenylalanine + 4a-Hydroxytetrahydrobiopterin (R07212, EC 1.14.16.2). Catalysed by tyrosine 3-monooxygenase: ple.
  Tetrahydrobiopterin <=> 4a-Hydroxytetrahydrobiopterin. L-Tryptophan + Tetrahydrobiopterin + Oxygen <=> 5-Hydroxy-L-tryptophan + 4a-Hydroxytetrahydrobiopterin (R07213, EC 1.14.16.4). Catalysed by tryptophan 5-monooxygenase: Trhn.
  Tetrahydrobiopterin <=> 6-(1'-Hydroxy-2'-oxopropyl)-tetrahydropterin. Tetrahydrobiopterin + NADP+ <=> 6-(1'-Hydroxy-2'-oxopropyl)-tetrahydropterin + NADPH + H+ (R11764, EC 1.1.1.21). Catalysed by aldehyde reductase: 118465440, 118465577, 118465579, 118465580, 118465581, 118465582, 118466975.
  6-(1'-Hydroxy-2'-oxopropyl)-tetrahydropterin <=> 6-Pyruvoyltetrahydropterin. 6-(1'-Hydroxy-2'-oxopropyl)-tetrahydropterin + NADP+ <=> 6-Pyruvoyltetrahydropterin + NADPH + H+ (R11763, EC 1.1.1.153). Catalysed by sepiapterin reductase: 118457670.
  Tetrahydrobiopterin <=> 7,8-Dihydrobiopterin. Tetrahydrobiopterin + NADP+ <=> 7,8-Dihydrobiopterin + NADPH + H+ (R11765, EC 1.5.1.3). Catalysed by dihydrofolate reductase: Dhfr.
  N-Acetylneuraminate <=> N-Acetyl-D-mannosamine. N-Acetylneuraminate <=> N-Acetyl-D-mannosamine + Pyruvate (R01811, EC 4.1.3.3). Catalysed by N-acetylneuraminate lyase: 118462998.
  Tyramine <=> 4-Hydroxyphenylacetaldehyde. Tyramine + H2O + Oxygen <=> 4-Hydroxyphenylacetaldehyde + Ammonia + Hydrogen peroxide (R02382, EC 1.4.3.4). Catalysed by monoamine oxidase: shps.
  Very-long-chain acyl-CoA <=> Very-long-chain trans-2,3-dehydroacyl-CoA. Very-long-chain acyl-CoA + NADP+ <=> Very-long-chain trans-2,3-dehydroacyl-CoA + NADPH + H+ (R10828, EC 1.3.1.93). Catalysed by very-long-chain enoyl-CoA reductase: Sc2 (118464757).
  Sphinganine 1-phosphate <=> Ethanolamine phosphate. Sphinganine 1-phosphate <=> Ethanolamine phosphate + Hexadecanal (R02464, EC 4.1.2.27). Catalysed by sphinganine-1-phosphate aldolase: Sply.
  Ethanolamine phosphate <=> Acetaldehyde. Ethanolamine phosphate + H2O <=> Acetaldehyde + Ammonia + Orthophosphate (R00748, EC 4.2.3.2). Catalysed by ethanolamine-phosphate phospho-lyase: 118458142.
  Sphinganine <=> Dihydroceramide. Dihydroceramide + H2O <=> Fatty acid + Sphinganine (R06518, EC 3.5.1.23). Catalysed by neutral ceramidase: 118457223, CDase.
  Sphinganine <=> Sphinganine 1-phosphate. Sphinganine 1-phosphate + H2O <=> Sphinganine + Orthophosphate (R06520, EC 3.1.3.4). Catalysed by phospholipid phosphatase: 118461848, 118462594; sphingosine-1-phosphate phosphatase 1: 118461666.
  Phytosphingosine <=> Phytoceramide. Phytoceramide + H2O <=> Fatty acid + Phytosphingosine (R06528, EC 3.5.1.23). Catalysed by neutral ceramidase: 118457223, CDase.
  N-Acylsphingosine <=> Ceramide 1-phosphate. ATP + N-Acylsphingosine <=> ADP + Ceramide 1-phosphate (R01495, EC 2.7.1.138). Catalysed by ceramide kinase: 118461036.
  N-Acylsphingosine <=> Sphingosine. Acyl-CoA + Sphingosine <=> CoA + N-Acylsphingosine (R01496, EC 2.3.1.291). Catalysed by sphingoid base N-palmitoyltransferase: 118468545.
  Sphingosine <=> Sphingosine 1-phosphate. Sphingosine 1-phosphate + H2O <=> Sphingosine + Orthophosphate (R06521, EC 3.1.3.4). Catalysed by phospholipid phosphatase: 118461848, 118462594; sphingosine-1-phosphate phosphatase 1: 118461666.
  N-Acylsphingosine <=> Glucosylceramide. Glucosylceramide + H2O <=> D-Glucose + N-Acylsphingosine (R01498, EC 3.2.1.45). Catalysed by glucosylceramidase: 118458813; non-lysosomal glucosylceramidase: 118458365.
  N-Acylsphingosine <=> Sphingomyelin. Sphingomyelin + H2O <=> N-Acylsphingosine + Choline phosphate (R02541, EC 3.1.4.12). Catalysed by sphingomyelin phosphodiesterase: 118467903; sphingomyelin phosphodiesterase 2: nSMase (118459421); sphingomyelin phosphodiesterase 4: 118462230.
  N-Acylsphingosine <=> Ceramide 1-phosphate. Ceramide 1-phosphate + H2O <=> N-Acylsphingosine + Orthophosphate (R06522, EC 3.1.3.4). Catalysed by phospholipid phosphatase: 118461848, 118462594; sphingosine-1-phosphate phosphatase 1: 118461666.
  N-Acylsphingosine <=> Sphingomyelin. N-Acylsphingosine + Phosphatidylcholine <=> Sphingomyelin + 1,2-Diacyl-sn-glycerol (R08969, EC 2.7.8.27). Catalysed by sphingomyelin synthase / ceramide phosphoethanolamine synthase / phosphatidylethanolamine phospholipase C: 118466715.
  S-(Hydroxymethyl)glutathione <=> S-Formylglutathione. S-(Hydroxymethyl)glutathione + NAD+ <=> S-Formylglutathione + NADH + H+ (R06983, EC 1.1.1.284). Catalysed by S-(hydroxymethyl)glutathione dehydrogenase / alcohol dehydrogenase: Fdh.
  S-Formylglutathione <=> Formate. S-Formylglutathione + H2O <=> Formate + Glutathione (R00527, EC 3.1.2.12). Catalysed by S-formylglutathione hydrolase: 118460995.
  (GlcNAc)2 (Man)5 (Asn)1 <=> (GlcNAc)3 (Man)5 (Asn)1. UDP-N-acetyl-D-glucosamine + G00012 <=> UDP + G00013 (R05983, EC 2.4.1.101). Catalysed by alpha-1,3-mannosyl-glycoprotein beta-1,2-N-acetylglucosaminyltransferase: 118463938.
  (GalNAc)2 (GlcA)1 (S)2 <=> DWA-2. G12336 + H2O <=> DWA-2 + N-Acetylgalactosamine 4-sulfate (R07825, EC 3.2.1.35). Catalysed by hyaluronoglucosaminidase: 118462627.
  Molybdoenzyme molybdenum cofactor <=> Thio-molybdenum cofactor. Molybdoenzyme molybdenum cofactor + L-Cysteine + Reduced acceptor + H+ <=> Thio-molybdenum cofactor + L-Alanine + H2O + Acceptor (R11583, EC 2.8.1.9). Catalysed by molybdenum cofactor sulfurtransferase: mal (118466146).
  Dopamine <=> 3,4-Dihydroxyphenylacetaldehyde. Dopamine + H2O + Oxygen <=> 3,4-Dihydroxyphenylacetaldehyde + Ammonia + Hydrogen peroxide (R04300, EC 1.4.3.4). Catalysed by monoamine oxidase: shps.
  3-Methoxytyramine <=> 3-Methoxy-4-hydroxyphenylacetaldehyde. 3-Methoxytyramine + H2O + Oxygen <=> 3-Methoxy-4-hydroxyphenylacetaldehyde + Hydrogen peroxide + Ammonia (R04890, EC 1.4.3.4). Catalysed by monoamine oxidase: shps.
  3-Methoxy-4-hydroxyphenylacetaldehyde <=> Homovanillate. 3-Methoxy-4-hydroxyphenylacetaldehyde + NAD+ + H2O <=> Homovanillate + NADH + H+ (R04888, EC 1.2.1.5). Catalysed by aldehyde dehydrogenase (NAD(P)+): Aldh-III.
  3-Methoxy-4-hydroxyphenylacetaldehyde <=> Homovanillate. 3-Methoxy-4-hydroxyphenylacetaldehyde + NADP+ + H2O <=> Homovanillate + NADPH + H+ (R04889, EC 1.2.1.5). Catalysed by aldehyde dehydrogenase (NAD(P)+): Aldh-III.
  gamma-L-Glutamyl-L-cysteine <=> 5-Oxoproline + L-Cysteine (R02743, EC 4.3.2.9). Catalysed by gamma-glutamylcyclotransferase: 118462932.
  5-Oxoproline <=> L-Glutamate. ATP + 5-Oxoproline + 2 H2O <=> ADP + Orthophosphate + L-Glutamate (R00251, EC 3.5.2.9). Catalysed by 5-oxoprolinase (ATP-hydrolysing): 118461422.
  Propanoate <=> Propanoyl-CoA. ATP + Propanoate + CoA <=> AMP + Diphosphate + Propanoyl-CoA (R00925, EC 6.2.1.1, 6.2.1.17). Catalysed by acetyl-CoA synthetase: AcCoAS; propionyl-CoA synthetase: 118458145.
  D-Tagatose 6-phosphate <=> D-Tagatose 1,6-bisphosphate. D-Tagatose 6-phosphate + ATP <=> D-Tagatose 1,6-bisphosphate + ADP (R03236, EC 2.7.1.11). Catalysed by 6-phosphofructokinase 1: Pfk.
  D-Tagatose 6-phosphate <=> D-Tagatose 1,6-bisphosphate. CTP + D-Tagatose 6-phosphate <=> CDP + D-Tagatose 1,6-bisphosphate (R03237, EC 2.7.1.11). Catalysed by 6-phosphofructokinase 1: Pfk.
  D-Tagatose 6-phosphate <=> D-Tagatose 1,6-bisphosphate. UTP + D-Tagatose 6-phosphate <=> UDP + D-Tagatose 1,6-bisphosphate (R03238, EC 2.7.1.11). Catalysed by 6-phosphofructokinase 1: Pfk.
  D-Tagatose 6-phosphate <=> D-Tagatose 1,6-bisphosphate. ITP + D-Tagatose 6-phosphate <=> IDP + D-Tagatose 1,6-bisphosphate (R03239, EC 2.7.1.11). Catalysed by 6-phosphofructokinase 1: Pfk.
  D-myo-Inositol 1,4,5-trisphosphate <=> 1D-myo-Inositol 1,4-bisphosphate. D-myo-Inositol 1,4,5-trisphosphate + H2O <=> 1D-myo-Inositol 1,4-bisphosphate + Orthophosphate (R03394, EC 3.1.3.56). Catalysed by inositol polyphosphate 5-phosphatase INPP5J/K: 118463104.
  1D-myo-Inositol 1,4-bisphosphate <=> myo-Inositol 4-phosphate. 1D-myo-Inositol 1,4-bisphosphate + H2O <=> myo-Inositol 4-phosphate + Orthophosphate (R03393, EC 3.1.3.57). Catalysed by inositol polyphosphate 1-phosphatase: Ipp.
  myo-Inositol 4-phosphate <=> myo-Inositol. myo-Inositol 4-phosphate + H2O <=> myo-Inositol + Orthophosphate (R01186, EC 3.1.3.25). Catalysed by myo-inositol-1(or 4)-monophosphatase: 118462787, 118464674.
  D-myo-Inositol 1,4,5-trisphosphate <=> 1D-myo-Inositol 1,3,4,5-tetrakisphosphate. 1D-myo-Inositol 1,3,4,5-tetrakisphosphate + H2O <=> D-myo-Inositol 1,4,5-trisphosphate + Orthophosphate (R03434, EC 3.1.3.62). Catalysed by multiple inositol-polyphosphate phosphatase / 2,3-bisphosphoglycerate 3-phosphatase: Mipp2, Mipp1.
  D-myo-Inositol 1,4,5-trisphosphate <=> 1D-myo-Inositol 1,4,5,6-tetrakisphosphate. ATP + D-myo-Inositol 1,4,5-trisphosphate <=> ADP + 1D-myo-Inositol 1,4,5,6-tetrakisphosphate (R05800, EC 2.7.1.151). Catalysed by inositol-polyphosphate multikinase: 118465563, 118465567.
  1D-myo-Inositol 1,4,5,6-tetrakisphosphate <=> 1D-myo-Inositol 1,3,4,5,6-pentakisphosphate. ATP + 1D-myo-Inositol 1,4,5,6-tetrakisphosphate <=> ADP + 1D-myo-Inositol 1,3,4,5,6-pentakisphosphate (R05801, EC 2.7.1.151). Catalysed by inositol-polyphosphate multikinase: 118465563, 118465567.
  4-Aminobutyraldehyde <=> 4-Aminobutanoate. 4-Aminobutyraldehyde + NADP+ + H2O <=> 4-Aminobutanoate + NADPH + H+ (R01986, EC 1.2.1.3). Catalysed by aldehyde dehydrogenase (NAD+): Aldh, 118457811, 118458539; aldehyde dehydrogenase family 7 member A1: Aldh7A1.
  4-Aminobutyraldehyde <=> 4-Aminobutanoate. 4-Aminobutyraldehyde + NAD+ + H2O <=> 4-Aminobutanoate + NADH + H+ (R02549, EC 1.2.1.3). Catalysed by aldehyde dehydrogenase (NAD+): Aldh, 118457811, 118458539; aldehyde dehydrogenase family 7 member A1: Aldh7A1.
  Spermidine <=> Spermine. S-Adenosylmethioninamine + Spermidine <=> 5'-Methylthioadenosine + Spermine (R02869, EC 2.5.1.22). Catalysed by spermine synthase: Sms (118466250).
  5-Hydroxy-N-formylkynurenine <=> 5-Hydroxykynurenine. 5-Hydroxy-N-formylkynurenine + H2O <=> 5-Hydroxykynurenine + Formate (R04911, EC 3.5.1.9). Catalysed by arylformamidase: 118459396.
  L-Noradrenaline <=> 3,4-Dihydroxymandelaldehyde. L-Noradrenaline + H2O + Oxygen <=> 3,4-Dihydroxymandelaldehyde + Ammonia + Hydrogen peroxide (R02532, EC 1.4.3.4). Catalysed by monoamine oxidase: shps.
  3,4-Dihydroxymandelaldehyde <=> L-Adrenaline. L-Adrenaline + H2O + Oxygen <=> 3,4-Dihydroxymandelaldehyde + Methylamine + Hydrogen peroxide (R02919, EC 1.4.3.4). Catalysed by monoamine oxidase: shps.
  L-Metanephrine <=> 3-Methoxy-4-hydroxyphenylglycolaldehyde. L-Metanephrine + H2O + Oxygen <=> 3-Methoxy-4-hydroxyphenylglycolaldehyde + Hydrogen peroxide + Methylamine (R04894, EC 1.4.3.4). Catalysed by monoamine oxidase: shps.
  3-Methoxy-4-hydroxyphenylglycolaldehyde <=> 3-Methoxy-4-hydroxymandelate. 3-Methoxy-4-hydroxyphenylglycolaldehyde + NAD+ + H2O <=> 3-Methoxy-4-hydroxymandelate + NADH + H+ (R04891, EC 1.2.1.5). Catalysed by aldehyde dehydrogenase (NAD(P)+): Aldh-III.
  3-Methoxy-4-hydroxyphenylglycolaldehyde <=> 3-Methoxy-4-hydroxymandelate. 3-Methoxy-4-hydroxyphenylglycolaldehyde + NADP+ + H2O <=> 3-Methoxy-4-hydroxymandelate + NADPH + H+ (R04892, EC 1.2.1.5). Catalysed by aldehyde dehydrogenase (NAD(P)+): Aldh-III.
  3,4-Dihydroxymandelaldehyde <=> 3,4-Dihydroxyphenylethyleneglycol. 3,4-Dihydroxyphenylethyleneglycol + NAD+ <=> 3,4-Dihydroxymandelaldehyde + NADH + H+ (R04880, EC 1.1.1.1). Catalysed by S-(hydroxymethyl)glutathione dehydrogenase / alcohol dehydrogenase: Fdh.
